Fatty acid synthesis in an organism or community that the file does not name
Subsystem of SRR9220534.asm1 (Gibbons-Lab/2021_microbiome_course_data), a genome-scale metabolic model of an organism or community that the file does not name. It holds 4 reactions and 7 genes.
The model file names no subsystems; reactions are grouped by the subsystem or pathway that their identifiers have in BiGG, VMH, KEGG or MetaCyc, so a group may be only a fragment of its pathway.

1. Fatty acid biosynthesis (n-C14:1) (FASC141ACP)
   Dodecanoyl-ACP (n-C12:0ACP) + 2 H+ + Malonyl-[acyl-carrier protein] + Nicotinamide adenine dinucleotide phosphate - reduced → Acyl carrier protein + CO2 + H2O + Nicotinamide adenine dinucleotide phosphate + Cis-tetradec-7-enoyl-[acyl-carrier protein] (n-C14:1)  (cytosol)
   Genes: (k141_102_66 and k141_102_69 and k141_75_22) or (k141_102_66 and k141_102_67 and k141_102_69 and k141_75_22)

2. B-ketoacyl synthetase (octadecanoate) (KAS13), EC 2.3.1.41
   Acetyl-CoA + 23 H+ + 8 Malonyl CoA + 16 Nicotinamide adenine dinucleotide phosphate - reduced → 8 CO2 + 9 Coenzyme A + 7 H2O + 16 Nicotinamide adenine dinucleotide phosphate + Octadecanoate (n-C18:0)  (cytosol)
   Genes: (k141_102_65 and k141_102_66 and k141_102_67 and k141_102_69 and k141_20_126) or (k141_102_65 and k141_102_66 and k141_102_67 and k141_102_69 and k141_37_351 and k141_75_22)

3. B-ketoacyl synthetase (n-C18:1) (KAS17)
   Acetyl-CoA + 22 H+ + 8 Malonyl CoA + 15 Nicotinamide adenine dinucleotide phosphate - reduced → 8 CO2 + 9 Coenzyme A + 7 H2O + 15 Nicotinamide adenine dinucleotide phosphate + Octadecenoate (n-C18:1)  (cytosol)
   Genes: (k141_102_65 and k141_102_66 and k141_102_67 and k141_102_69 and k141_20_126) or (k141_102_65 and k141_102_66 and k141_102_67 and k141_102_69 and k141_37_351 and k141_75_22)

4. B-ketoacyl synthetase (n-C16:1) (KAS7)
   Acetyl-CoA + 19 H+ + 7 Malonyl CoA + 13 Nicotinamide adenine dinucleotide phosphate - reduced → 7 CO2 + 8 Coenzyme A + 6 H2O + Hexadecenoate (n-C16:1) + 13 Nicotinamide adenine dinucleotide phosphate  (cytosol)
   Genes: (k141_102_65 and k141_102_66 and k141_102_67 and k141_102_69 and k141_20_126) or (k141_102_65 and k141_102_66 and k141_102_67 and k141_102_69 and k141_37_351 and k141_75_22)